Vitamin B12 metabolism in Acinetobacter baumannii AB 2009 04 02 7
Subsystem of AGORA2 Acinetobacter baumannii AB 2009 04 02 7, a genome-scale metabolic model of Acinetobacter baumannii AB 2009 04 02 7, version 2.01. It holds 13 reactions and 8 genes.

reaction | equation | compartment | EC | gene rule | PMID
Cobinamide adenyltransferase | ATP + Cobinamide + proton <=> Adenosyl cobinamide + triphosphate(5-) | cytosol | 2.5.1.17 | - | -
Adenosyl cobinamide kinase | Adenosyl cobinamide + ATP => Adenosyl cobinamide phosphate + ADP + proton | cytosol | 2.7.1.156 | B760_RS0110850 | -
Adenosyl cobinamide phosphate guanyltransferase | Adenosyl cobinamide phosphate + GTP + proton => Adenosine-GDP-cobinamide + Diphosphate | cytosol | 2.7.1.156 | 1221264.3.2087_35.peg | -
Adenosylcobalamin 5-phosphate synthase | Adenosine-GDP-cobinamide + N1-(alpha-D-ribosyl)-5,6-dimethylbenzimidazole => Adenosylcobalamin + GMP + proton | cytosol | 3.1.3.73 | 1221264.3.2091_37.peg | -
Adenosyl cobinamide kinase (GTP) | Adenosyl cobinamide + GTP => Adenosyl cobinamide phosphate + GDP + proton | cytosol | 2.7.1.156 | B760_RS0110850 | -
Oxygen Independent coproporphyrinogen-III oxidase | 2 S-Adenosyl-L-methionine + Coproporphyrinogen III => 2 Carbon dioxide + 2 5-Deoxyadenosine + 2 L-methionine + Protoporphyrinogen IX | cytosol | 1.3.99.22 | - | -
protoporphyrinogen oxidase (anaerobic) | 3 Fumarate + Protoporphyrinogen IX => Protoporphyrin + 3 Succinate | cytosol | 1.3.3.4 | - | -
cob(I)yrinic acid a,c-diamide adenosyltransferase | ATP + Cob(I)yrinate a,c diamide + proton => Adenosyl cobyrinate diamide + triphosphate(5-) | cytosol | 2.5.1.17 | 1221264.3.3042_30.peg | -
alpha-ribazole 5-phosphate phosphatase | N1-(5-Phospho-alpha-D-ribosyl)-5,6-dimethylbenzimidazole + Water => hydrogenphosphate + N1-(alpha-D-ribosyl)-5,6-dimethylbenzimidazole | cytosol | 3.1.3.- | B760_RS0110860 or B760_RS0106740 | -
S adenosyl L methionine uroporphyrinogen III C methyltransferase | S-Adenosyl-L-methionine + Uroporphyrinogen III <=> S-Adenosyl-L-homocysteine + proton + Precorrin 1 | cytosol | - | B760_RS0112730 | -
S adenosyl L methionine precorrin 1 C methyltransferase | S-Adenosyl-L-methionine + Precorrin 1 <=> S-Adenosyl-L-homocysteine + dihydrosirohydrochlorin | cytosol | - | B760_RS0112730 | -
sirohydrochlorin dehydrogenase (NAD) | dihydrosirohydrochlorin + Nicotinamide adenine dinucleotide => proton + Nicotinamide adenine dinucleotide - reduced + sirohydrochlorin | cytosol | 1.3.1.76, 2.1.1.107 | 1221264.3.2453_1_2.peg or 1221264.3.2453_1_2.peg | -
sirohydrochlorin ferrochelatase | Fe2+ + sirohydrochlorin => 3 proton + Siroheme | cytosol | 2.1.1.107, 1.3.1.76, 4.99.1.4 | B760_RS0112730 | -

Genes: 1221264.3.2087_35.peg, B760_RS0110850, 1221264.3.2091_37.peg, 1221264.3.3042_30.peg, B760_RS0112730, B760_RS0110860, B760_RS0106740, 1221264.3.2453_1_2.peg